One subsystem of SRR9205619.asm1 (Gibbons-Lab/2021_microbiome_course_data), a genome-scale metabolic model of an organism or community that the file does not name: 199 reactions and 214 genes (part 1 of 2).
The model file names no subsystems; reactions are grouped by the subsystem or pathway that their identifiers have in BiGG, VMH, KEGG or MetaCyc, so a group may be only a fragment of its pathway.

1. S-Propane-1,2-diol facilitated transport
   (S)-Propane-1,2-diol [extracellular space] ⇌ (S)-Propane-1,2-diol [cytosol]
   Genes: k141_1072_2
   MetaNetX MNXR94684

2. Lacaldehyde reductase (S-propane-1,2-diol forming), EC 1.1.1.77
   H+ + L-Lactaldehyde + Nicotinamide adenine dinucleotide - reduced ⇌ (S)-Propane-1,2-diol + Nicotinamide adenine dinucleotide  (cytosol)
   Genes: k141_2837_24 or k141_607_1
   Rhea 15933, 15934; KEGG R02258; MetaNetX MNXR95714

3. 1,3-propanediol dehydrogenase
   3-Hydroxypropanal + H+ + Nicotinamide adenine dinucleotide phosphate - reduced ⇌ 1,3-Propanediol + Nicotinamide adenine dinucleotide phosphate  (cytosol)
   Genes: k141_3128_16

4. 2-dehydro-D-gluconate reductase (NADH)
   2-Dehydro-D-gluconate + H+ + Nicotinamide adenine dinucleotide - reduced → D-Gluconate + Nicotinamide adenine dinucleotide  (cytosol)
   Genes: k141_1690_6
   Rhea 27910, 27911; MetaNetX MNXR94783

5. 5-keto-D-gluconate 5-reductase
   D-Gluconate + Nicotinamide adenine dinucleotide ⇌ 5-Dehydro-D-gluconate + H+ + Nicotinamide adenine dinucleotide - reduced  (cytosol)
   Genes: k141_1395_1 or k141_82_2

6. 5-dehydro-D-gluconate reductase, EC 1.1.1.69
   5-Dehydro-D-gluconate + H+ + Nicotinamide adenine dinucleotide phosphate - reduced → D-Gluconate + Nicotinamide adenine dinucleotide phosphate  (cytosol)
   Genes: k141_82_2
   Rhea 23936, 23937; KEGG R01740; MetaNetX MNXR95065

7. Gluconokinase, EC 2.7.1.12
   ATP + D-Gluconate → 6-Phospho-D-gluconate + ADP + H+  (cytosol)
   Genes: k141_2406_2 or k141_2606_147 or k141_3051_2 or k141_82_4
   Rhea 19433, 19434; KEGG R01737; MetaNetX MNXR100390

8. Phosphogluconate phosphatase
   6-Phospho-D-gluconate + H2O → D-Gluconate + Phosphate  (cytosol)
   Genes: k141_1358_3 or k141_3173_6

9. L-idonate 5-dehydrogenase, EC 1.1.1.264, 1.1.1.366
   5-Dehydro-D-gluconate + H+ + Nicotinamide adenine dinucleotide - reduced ⇌ L-Idonate + Nicotinamide adenine dinucleotide  (cytosol)
   Rhea 21172, 21173; KEGG R05683; MetaNetX MNXR100801

10. 2-dehydro-D-gluconate reductase (NADPH), EC 1.1.1.215
   2-Dehydro-D-gluconate + H+ + Nicotinamide adenine dinucleotide phosphate - reduced → D-Gluconate + Nicotinamide adenine dinucleotide phosphate  (cytosol)
   Genes: k141_1690_6
   Rhea 16653, 16654; KEGG R01739; MetaNetX MNXR94784

11. 3-hydroxycinnamate hydroxylase, EC 1.14.13.127
   3-hydroxycinnamic acid + H+ + Nicotinamide adenine dinucleotide - reduced + O2 → 2,3-dihydroxicinnamic acid + H2O + Nicotinamide adenine dinucleotide  (cytosol)
   Rhea 27846, 27847; KEGG R06787; MetaNetX MNXR94893

12. 2,3-dihydroxycinnamate 1,2-dioxygenase, EC 1.13.11.16
   2,3-dihydroxicinnamic acid + O2 → H+ + 2-hydroxy-6-ketononatrienedioate  (cytosol)
   KEGG R06788; MetaNetX MNXR97379

13. 2-hydroxy-6-ketononotrienedioate hydrolase, EC 3.7.1.14
   H2O + 2-hydroxy-6-ketononatrienedioate → Fumarate + H+ + 2-Oxopent-4-enoate  (cytosol)
   MetaNetX MNXR138519

14. 2-oxopent-4-enoate hydratase, EC 4.2.1.80
   H2O + 2-Oxopent-4-enoate → 4-Hydroxy-2-oxopentanoate  (cytosol)
   Rhea 22580, 22581; MetaNetX MNXR126136

15. 4-hydroxy-2-oxopentanoate aldolase, EC 4.1.2.n4, 4.1.3.39
   4-Hydroxy-2-oxopentanoate → Acetaldehyde + Pyruvate  (cytosol)
   Genes: k141_2915_1
   KEGG R00750; MetaNetX MNXR100679

16. Aldehyde dehydrogenase (acetaldehyde, NAD), EC 1.2.1.3, 1.2.1.5
   Acetaldehyde + H2O + Nicotinamide adenine dinucleotide → Acetate + 2 H+ + Nicotinamide adenine dinucleotide - reduced  (cytosol)
   Genes: k141_1103_2 or k141_1211_1 or k141_481_2 or k141_834_1 or k141_950_4
   Rhea 25294, 25295; KEGG R00710; MetaNetX MNXR95749

17. Aldehyde dehydrogenase (acetaldehyde, NADP), EC 1.2.1.-, 1.2.1.4, 1.2.1.5
   Acetaldehyde + H2O + Nicotinamide adenine dinucleotide phosphate → Acetate + 2 H+ + Nicotinamide adenine dinucleotide phosphate - reduced  (cytosol)
   Genes: k141_1211_1 or k141_177_2 or k141_3093_1 or k141_3128_16 or k141_481_2 or k141_834_1 or k141_950_4
   Rhea 25298, 25299; KEGG R00711; MetaNetX MNXR95750

18. 2-dehydro-3-deoxy-6-phosphogalactonate aldolase, EC 4.1.2.21, 4.1.2.55
   2-Dehydro-3-deoxy-D-galactonate 6-phosphate ⇌ Glyceraldehyde 3-phosphate + Pyruvate  (cytosol)
   Genes: k141_2265_2
   Rhea 24464, 24465; KEGG R01064; MetaNetX MNXR97220

19. Glyceraldehyde-3-phosphate phosphatase
   Glyceraldehyde 3-phosphate + H2O → D-Glyceraldehyde + Phosphate  (cytosol)
   Genes: k141_2686_2

20. Alcohol dehydrogenase (glycerol), EC 1.1.1.21, 1.1.1.72
   D-Glyceraldehyde + H+ + Nicotinamide adenine dinucleotide - reduced ⇌ Glycerol + Nicotinamide adenine dinucleotide  (cytosol)
   Genes: k141_1141_2 or k141_2345_2 or k141_2837_24 or k141_285_141 or k141_607_1 or k141_950_4 or k141_977_2
   Rhea 30027, 30028; KEGG R01036; MetaNetX MNXR95709

21. Glycerol dehydrogenase, EC 1.1.1.6
   Glycerol + Nicotinamide adenine dinucleotide → Dihydroxyacetone + H+ + Nicotinamide adenine dinucleotide - reduced  (cytosol)
   Genes: k141_710_4
   Rhea 13769, 13770; KEGG R01034; MetaNetX MNXR100326

22. Dihydroxyacetone phosphotransferase, EC 2.7.1.121
   Dihydroxyacetone + Phosphoenolpyruvate → Dihydroxyacetone phosphate + Pyruvate  (cytosol)
   Genes: k141_2734_2 or (k141_2734_2 and k141_451_1) or (k141_1989_2 and k141_2734_2 and k141_371_2 and k141_451_1)
   Rhea 18381, 18382; KEGG R01012; MetaNetX MNXR97364

23. Alkaline phosphatase, EC 3.1.3.1, 3.1.3.2
   Dihydroxyacetone phosphate + H2O → Dihydroxyacetone + Phosphate  (cytosol)
   Genes: k141_1044_4 or k141_1358_3 or k141_2643_1 or k141_989_9
   Rhea 51728, 51729; KEGG R01010; MetaNetX MNXR95764

24. L-fuculose 1-phosphate aldolase, EC 4.1.2.17
   L-Fuculose 1-phosphate ⇌ Dihydroxyacetone phosphate + L-Lactaldehyde  (cytosol)
   Genes: k141_3160_3 or k141_814_1 or k141_85_2
   Rhea 12933, 12934; KEGG R02262; MetaNetX MNXR99470

25. Glycerol-3-phosphate dehydrogenase (NADP), EC 1.1.1.94
   Glycerol 3-phosphate + Nicotinamide adenine dinucleotide phosphate ⇌ Dihydroxyacetone phosphate + H+ + Nicotinamide adenine dinucleotide phosphate - reduced  (cytosol)
   Genes: k141_2013_1 or k141_285_6
   Rhea 11096, 11097; KEGG R00844; MetaNetX MNXR99877

26. Rhamnulose-1-phosphate aldolase, EC 4.1.2.19
   L-Rhamnulose 1-phosphate ⇌ Dihydroxyacetone phosphate + L-Lactaldehyde  (cytosol)
   Genes: k141_212_3 or k141_2837_22 or k141_2837_26
   Rhea 19689, 19690; KEGG R02263; MetaNetX MNXR104043

27. Tagatose-bisphosphate aldolase, EC 4.1.2.40
   D-Tagatose 1,6-biphosphate ⇌ Dihydroxyacetone phosphate + Glyceraldehyde 3-phosphate  (cytosol)
   Genes: k141_1354_3 or (k141_1354_3 and k141_3145_1) or (k141_1354_3 and k141_744_2)
   Rhea 22948, 22949; KEGG R01069; MetaNetX MNXR104798

28. Lactaldehyde dehydrogenase, EC 1.2.1.22
   H2O + L-Lactaldehyde + Nicotinamide adenine dinucleotide → 2 H+ + L-Lactate + Nicotinamide adenine dinucleotide - reduced  (cytosol)
   Genes: k141_1103_2 or k141_1211_1 or k141_481_2 or k141_834_1 or k141_950_4
   Rhea 14277, 14278; KEGG R01446; MetaNetX MNXR101018

29. Glycerol kinase, EC 2.7.1.30
   ATP + Glycerol → ADP + Glycerol 3-phosphate + H+  (cytosol)
   Genes: k141_1072_1 or k141_2606_76 or k141_3051_2
   Rhea 21644, 21645; KEGG R00847; MetaNetX MNXR100348

30. Glycerol-3-phosphatase, EC 3.1.3.2, 3.1.3.21
   Glycerol 3-phosphate + H2O → Glycerol + Phosphate  (cytosol)
   Genes: k141_153_2 or k141_2004_2
   KEGG R00841; MetaNetX MNXR99894

31. 3-(3-hydroxy-phenyl)propionate hydroxylase, EC 1.14.13.127
   3-(3-hydroxy-phenyl)propionate + H+ + Nicotinamide adenine dinucleotide - reduced + O2 → 3-(2,3-Dihydroxyphenyl)propanoate + H2O + Nicotinamide adenine dinucleotide  (cytosol)
   Rhea 24785, 24786; KEGG R06786; MetaNetX MNXR94903

32. 2,3-dihydroxypheylpropionate 1,2-dioxygenase, EC 1.13.11.16
   3-(2,3-Dihydroxyphenyl)propanoate + O2 → H+ + 2-Hydroxy-6-oxonona-2,4-diene-1,9-dioate  (cytosol)
   Rhea 23840, 23841; KEGG R04376; MetaNetX MNXR100695

33. 2-hydroxy-6-ketonona-2,4-dienedioic acid hydrolase, EC 3.7.1.14
   H2O + 2-Hydroxy-6-oxonona-2,4-diene-1,9-dioate → H+ + 2-Oxopent-4-enoate + Succinate  (cytosol)
   MetaNetX MNXR138518

34. 3-oxoacid CoA-transferase (Succinyl-CoA: 3-methylbutanoate)
   3-Methylbutanoic acid + Succinyl-CoA ⇌ Isovaleryl-CoA + Succinate  (cytosol)
   Genes: k141_1741_4 or k141_2477_32
   MetaNetX MNXR102149

35. 3-Methylbutanoyl-CoA:(acceptor) 2,3-oxidoreductase, EC 1.3.8.4, 1.3.8.7, 1.3.99.10
   Flavin adenine dinucleotide oxidized + Isovaleryl-CoA ⇌ 3-Methylbut-2-enoyl-CoA + Flavin adenine dinucleotide reduced  (cytosol)
   Genes: k141_1750_154
   Rhea 12276, 12277; KEGG R04095; MetaNetX MNXR95318

36. Propanoyl-CoA: succinate CoA-transferase, EC 2.8.3.1
   Propanoyl-CoA + Succinate → Propionate (n-C3:0) + Succinyl-CoA  (cytosol)
   Genes: k141_2477_32 or k141_76_1
   MetaNetX MNXR103103

37. Acetate-CoA ligase (ADP-forming), EC 6.2.1.13
   ATP + Coenzyme A + Propionate (n-C3:0) → ADP + Phosphate + Propanoyl-CoA  (cytosol)
   Genes: k141_285_53 or k141_2942_3
   MetaNetX MNXR95221

38. Propanoyl-CoA:NADP+ 2-oxidoreductase, EC 1.3.1.-, 1.3.1.84
   Nicotinamide adenine dinucleotide phosphate + Propanoyl-CoA ⇌ H+ + Nicotinamide adenine dinucleotide phosphate - reduced + Propenoyl-CoA  (cytosol)
   Genes: k141_3021_2
   Rhea 26454, 26455; KEGG R00919; MetaNetX MNXR102415

39. Phosphate acetyltransferase, EC 2.3.1.222, 2.3.1.8
   Phosphate + Propanoyl-CoA → Coenzyme A + Propanoyl phosphate  (cytosol)
   Genes: k141_1379_45 or k141_16_1
   Rhea 28046, 28047; KEGG R00921; MetaNetX MNXR102416

40. Propionate kinase, EC 2.7.2.15
   ADP + Propanoyl phosphate ⇌ ATP + Propionate (n-C3:0)  (cytosol)
   Genes: k141_1350_3 or k141_2534_3 or k141_302_2 or k141_808_61
   MetaNetX MNXR95897

41. Methylmalonyl-CoA mutase
   Succinyl-CoA → (S)-Methylmalonyl-CoA  (cytosol)
   Genes: k141_3128_17
   MetaNetX MNXR101660

42. Methylmalonyl-CoA decarboxylase, EC 4.1.1.41, 4.1.1.9
   H+ + (S)-Methylmalonyl-CoA → CO2 + Propanoyl-CoA  (cytosol)
   Genes: k141_1750_103
   Rhea 21396, 21397; KEGG R00923; MetaNetX MNXR101656

43. Methylmalonyl-CoA epimerase, EC 5.1.99.1
   (R)-Methylmalonyl-CoA ⇌ (S)-Methylmalonyl-CoA  (cytosol)
   Genes: k141_1750_104
   Rhea 20553, 20554; KEGG R02765; MetaNetX MNXR101657

44. Methylmalonyl-CoA mutase, EC 5.4.99.2
   Succinyl-CoA → (R)-Methylmalonyl-CoA  (cytosol)
   Genes: k141_3128_17 or (k141_2154_1 and k141_3128_17) or (k141_3128_17 and k141_3128_18)
   Rhea 22888, 22889; KEGG R00833; MetaNetX MNXR101661

45. Alpha-amylase
   1,4-alpha-D-glucan → Maltohexaose  (cytosol)
   Genes: k141_1687_179
   MetaNetX MNXR95153

46. Amylomaltase (maltohexaose), EC 2.4.1.25
   Maltose + Maltohexaose → D-Glucose + Maltoheptaose  (cytosol)
   Genes: k141_669_1
   MetaNetX MNXR95803

47. Xylose isomerase, EC 5.3.1.5
   D-Glucose ⇌ D-Fructose  (cytosol)
   Genes: k141_1976_1
   Rhea 28546, 28547; KEGG R00307; MetaNetX MNXR105254

48. Hexokinase (D-fructose:ATP), EC 2.7.1.1, 2.7.1.4
   ATP + D-Fructose → ADP + D-Fructose 6-phosphate + H+  (cytosol)
   Genes: k141_1009_1 or k141_1070_2 or k141_285_109 or k141_2917_122 or k141_3196_3 or k141_799_2
   KEGG R00867; MetaNetX MNXR100614

49. Allulose 6-phosphate epimerase, EC 5.1.3.-
   Allulose 6-phosphate ⇌ D-Fructose 6-phosphate  (cytosol)
   KEGG R09031; MetaNetX MNXR95774

50. D-fructose 6-phosphate phosphatase
   D-Fructose 6-phosphate + H2O → D-Fructose + Phosphate  (cytosol)
   Genes: k141_1324_2 or k141_1358_3 or k141_153_2 or k141_1710_3
   MetaNetX MNXR99077

51. Mannitol-1-phosphate 5-dehydrogenase, EC 1.1.1.17
   D-Mannitol 1-phosphate + Nicotinamide adenine dinucleotide ⇌ D-Fructose 6-phosphate + H+ + Nicotinamide adenine dinucleotide - reduced  (cytosol)
   Genes: k141_2606_15
   Rhea 19661, 19662; KEGG R02703; MetaNetX MNXR101311

52. Mannose-6-phosphate isomerase, EC 5.3.1.8
   D-Mannose 6-phosphate ⇌ D-Fructose 6-phosphate  (cytosol)
   Genes: k141_1163_54 or k141_315_1 or k141_463_13 or k141_95_2
   KEGG R01819; MetaNetX MNXR101382

53. Sorbitol-6-phosphate dehydrogenase, EC 1.1.1.140
   Nicotinamide adenine dinucleotide + D-Sorbitol 6-phosphate ⇌ D-Fructose 6-phosphate + H+ + Nicotinamide adenine dinucleotide - reduced  (cytosol)
   Rhea 19837, 19838; KEGG R05607; MetaNetX MNXR104285

54. Maltodextrin glucosidase (maltoheptaose), EC 3.2.1.20
   H2O + Maltoheptaose → D-Glucose + Maltohexaose  (cytosol)
   Genes: k141_1624_1 or k141_2454_2 or k141_884_2
   MetaNetX MNXR101623

55. Maltodextrin glucosidase (maltohexaose), EC 3.2.1.20
   H2O + Maltohexaose → D-Glucose + Maltopentaose  (cytosol)
   Genes: k141_1624_1 or k141_2454_2 or k141_884_2
   MetaNetX MNXR101622

56. Amylomaltase (maltopentaose), EC 2.4.1.25
   Maltose + Maltopentaose → D-Glucose + Maltohexaose  (cytosol)
   Genes: k141_669_1
   MetaNetX MNXR95802

57. Maltodextrin phosphorylase (maltohexaose), EC 2.4.1.1
   Maltohexaose + Phosphate ⇌ D-Glucose 1-phosphate + Maltopentaose  (cytosol)
   Genes: k141_1965_1
   Rhea 29683, 29684; MetaNetX MNXR101633

58. Maltodextrin phosphorylase (maltopentaose), EC 2.4.1.1
   Maltopentaose + Phosphate ⇌ D-Glucose 1-phosphate + Maltotetraose  (cytosol)
   Genes: k141_1965_1
   Rhea 29647, 29648; MetaNetX MNXR101632

59. Maltodextrin phosphorylase (maltoheptaose), EC 2.4.1.1
   Maltoheptaose + Phosphate ⇌ D-Glucose 1-phosphate + Maltohexaose  (cytosol)
   Genes: k141_1965_1
   MetaNetX MNXR101634

60. Phosphoglucomutase, EC 5.4.2.2, 5.4.2.5, 5.4.2.8
   D-Glucose 1-phosphate ⇌ D-Glucose 6-phosphate  (cytosol)
   Genes: k141_1358_3 or k141_1750_19 or k141_1750_61 or k141_2606_187 or k141_2606_22 or k141_3173_6 or k141_465_1
   KEGG R08639; MetaNetX MNXR102548

61. Fructoselysine phosphate deglycase
   Fructoselysine Phosphate + H2O ⇌ D-Glucose 6-phosphate + L-Lysine  (cytosol)
   MetaNetX MNXR99653

62. Alpha,alpha-trehalose-phosphate synthase (UDP-forming), EC 2.4.1.15
   D-Glucose 6-phosphate + UDPglucose → H+ + Alpha,alpha'-Trehalose 6-phosphate + UDP  (cytosol)
   Genes: k141_2780_4 or k141_302_1
   Rhea 18889, 18890; KEGG R00836, R06043; MetaNetX MNXR143415

63. Trehalose-6-phosphate hydrolase, EC 3.2.1.122, 3.2.1.93
   H2O + Alpha,alpha'-Trehalose 6-phosphate → D-Glucose 6-phosphate + D-Glucose  (cytosol)
   Genes: k141_2454_2
   Rhea 23008, 23009; KEGG R00837, R06113; MetaNetX MNXR104925

64. Trehalose-phosphatase, EC 3.1.3.12
   H2O + Alpha,alpha'-Trehalose 6-phosphate → Phosphate + Trehalose  (cytosol)
   Genes: k141_1350_3 or k141_2780_4 or k141_302_2
   Rhea 23420, 23421; KEGG R02778, R06228; MetaNetX MNXR104926

65. Maltose trehalose isomerase, EC 5.4.99.16
   Trehalose ⇌ Maltose  (cytosol)
   Genes: k141_2454_2 or k141_463_26
   Rhea 15145, 15146; KEGG R01557, R06218; MetaNetX MNXR101757

66. Amylomaltase (maltotriose), EC 2.4.1.25
   Maltose + Maltotriose → D-Glucose + Maltotetraose  (cytosol)
   Genes: k141_669_1
   MetaNetX MNXR95800

67. Amylomaltase (maltotetraose), EC 2.4.1.25
   Maltose + Maltotetraose → D-Glucose + Maltopentaose  (cytosol)
   Genes: k141_669_1
   MetaNetX MNXR95801

68. Maltodextrin glucosidase (maltopentaose), EC 3.2.1.20, 3.2.1.74
   H2O + Maltopentaose → D-Glucose + Maltotetraose  (cytosol)
   Genes: k141_1624_1 or k141_2454_2 or k141_884_2
   MetaNetX MNXR101621

69. Maltodextrin glucosidase (maltotetraose)
   H2O + Maltotetraose → D-Glucose + Maltotriose  (cytosol)
   Genes: k141_1624_1 or k141_2454_2 or k141_884_2
   MetaNetX MNXR101620

70. Maltodextrin glucosidase (maltotriose), EC 3.2.1.20
   H2O + Maltotriose → D-Glucose + Maltose  (cytosol)
   Genes: k141_1624_1 or k141_1703_1 or k141_2454_2 or k141_884_2
   MetaNetX MNXR101619

71. Alpha,alpha-trehalase, EC 3.2.1.28
   H2O + Trehalose → 2 D-Glucose  (cytosol)
   Genes: k141_2761_2 or k141_3218_1 or k141_371_1
   Rhea 20868, 20869; KEGG R00010, R06103; MetaNetX MNXR95163

72. UDPglucose--hexose-1-phosphate uridylyltransferase, EC 2.7.7.12
   Alpha-D-Galactose 1-phosphate + UDPglucose ⇌ D-Glucose 1-phosphate + UDPgalactose  (cytosol)
   Genes: k141_3141_3
   Rhea 13989, 13990; KEGG R00955; MetaNetX MNXR143436

73. UDPglucose 4-epimerase, EC 5.1.3.2
   UDPglucose ⇌ UDPgalactose  (cytosol)
   Genes: k141_1687_92 or k141_1703_72 or k141_1963_51 or k141_3141_2
   Rhea 22168, 22169; KEGG R00291; MetaNetX MNXR143428

74. Alpha-amylase (periplasm)
   1,4-alpha-D-glucan → Maltohexaose  (periplasm)
   Genes: k141_2498_1
   MetaNetX MNXR95153

75. Arbutin 6-phosphate glucohydrolase, EC 3.2.1.86
   Arbutin 6-phosphate + H2O → D-Glucose 6-phosphate + Hydroquinone  (cytosol)
   Genes: k141_1716_1 or k141_1953_1 or k141_719_2 or (k141_1716_1 and k141_719_2)
   MetaNetX MNXR95165

76. Acetyl-CoA:acetoacetyl-CoA transferase, EC 2.8.3.8, 2.8.3.9
   Acetoacetate + Acetyl-CoA → Acetoacetyl-CoA + Acetate  (cytosol)
   Genes: k141_91_2
   Rhea 27806, 27807; KEGG R01359; MetaNetX MNXR95193

77. N-acetylmuramate 6-phosphate hydrolase, EC 4.2.1.126
   N-acetylmuramate 6-phosphate + H2O → N-Acetyl-D-glucosamine 6-phosphate + D-Lactate  (cytosol)
   Genes: k141_3128_22
   Rhea 26410, 26411; KEGG R08555; MetaNetX MNXR95273

78. N-acetylglucosamine-6-phosphate deacetylase, EC 3.5.1.25
   N-Acetyl-D-glucosamine 6-phosphate + H2O → Acetate + D-Glucosamine 6-phosphate  (cytosol)
   Genes: k141_1015_1 or k141_2995_1 or k141_2995_2
   Rhea 22936, 22937; KEGG R02059; MetaNetX MNXR95528

79. Glucosamine-6-phosphate deaminase, EC 3.5.99.6
   D-Glucosamine 6-phosphate + H2O → D-Fructose 6-phosphate + Ammonium  (cytosol)
   Genes: k141_1163_57 or k141_1163_58
   KEGG R00765; MetaNetX MNXR99905

80. N-acetylmannosamine 6-phosphate epimerase, EC 5.1.3.9
   N-Acetyl-D-mannosamine 6-phosphate ⇌ N-Acetyl-D-glucosamine 6-phosphate  (cytosol)
   Genes: k141_1074_2
   Rhea 25257, 25258; KEGG R02087; MetaNetX MNXR95804

81. N-Acetylneuraminate lyase, EC 4.1.3.3
   N-Acetylneuraminate → N-Acetyl-D-mannosamine + Pyruvate  (cytosol)
   Genes: k141_1862_3
   Rhea 23296, 23297; KEGG R01811; MetaNetX MNXR95296

82. N-acetyl-D-mannosamine kinase, EC 2.7.1.60
   N-Acetyl-D-mannosamine + ATP → N-Acetyl-D-mannosamine 6-phosphate + ADP + H+  (cytosol)
   Genes: k141_1074_3 or k141_2917_146 or k141_3196_3
   Rhea 25253, 25254; KEGG R02705; MetaNetX MNXR95805

83. Adenosine hydrolase, EC 3.2.2.1, 3.2.2.7, 3.2.2.8
   Adenosine + H2O → Adenine + D-Ribose  (cytosol)
   Genes: k141_2807_3 or k141_9_3
   Rhea 18669, 18670; KEGG R01245; MetaNetX MNXR95459

84. Ribokinase, EC 2.7.1.15
   ATP + D-Ribose → ADP + H+ + Alpha-D-Ribose 5-phosphate  (cytosol)
   Genes: k141_180_2 or k141_2411_3
   MetaNetX MNXR103431

85. Phosphopentomutase, EC 5.4.2.2, 5.4.2.7
   Alpha-D-Ribose 1-phosphate ⇌ Alpha-D-Ribose 5-phosphate  (cytosol)
   Genes: k141_2286_1 or k141_2338_1 or k141_2606_187 or k141_2606_22 or k141_465_1
   MetaNetX MNXR103115

86. Ribose 5-phosphate phosphatase
   H2O + Alpha-D-Ribose 5-phosphate → Phosphate + D-Ribose  (cytosol)
   Genes: k141_1324_2 or k141_1358_3 or k141_153_2 or k141_2004_2
   MetaNetX MNXR103410

87. Alcohol dehydrogenase (butanol), EC 1.1.1.-
   Butanol + Nicotinamide adenine dinucleotide ⇌ Butanal + H+ + Nicotinamide adenine dinucleotide - reduced  (cytosol)
   Genes: k141_2345_2 or k141_2837_24
   Rhea 33199, 33200; KEGG R03544; MetaNetX MNXR95728

88. Aldehyde dehydrogenase (butanal, NAD)
   Butanal + H2O + Nicotinamide adenine dinucleotide → Butyrate (n-C4:0) + 2 H+ + Nicotinamide adenine dinucleotide - reduced  (cytosol)
   Genes: k141_1103_2 or k141_481_2
   MetaNetX MNXR95755

89. Aldehyde dehydrogenase (phenylacetaldehyde, NAD), EC 1.2.1.39, 1.2.1.5
   H2O + Nicotinamide adenine dinucleotide + Phenylacetaldehyde ⇌ 2 H+ + Nicotinamide adenine dinucleotide - reduced + Phenylacetic acid  (cytosol)
   Genes: k141_1211_1 or k141_481_2 or k141_834_1 or k141_950_4
   Rhea 21392, 21393; KEGG R02536; MetaNetX MNXR95743

90. Phenylacetate-CoA ligase, EC 6.2.1.30
   ATP + Coenzyme A + Phenylacetic acid → AMP + Phenylacetyl-CoA + Diphosphate  (cytosol)
   Genes: k141_2837_81
   Rhea 20956, 20957; KEGG R02539; MetaNetX MNXR102315

91. Phenylacetyl-CoA thioesterase
   H2O + Phenylacetyl-CoA → Coenzyme A + H+ + Phenylacetic acid  (cytosol)

92. Aldehyde dehydrogenase (propanal, NADP)
   H2O + Nicotinamide adenine dinucleotide phosphate + Propanal → 2 H+ + Nicotinamide adenine dinucleotide phosphate - reduced + Propionate (n-C3:0)  (cytosol)
   Genes: k141_177_2 or k141_3128_16 or k141_950_4
   MetaNetX MNXR95754

93. Allose kinase, EC 2.7.1.55
   D-Allose + ATP → ADP + D-Allose 6-phosphate + H+  (cytosol)
   Genes: k141_2365_1
   KEGG R03576; MetaNetX MNXR95765

94. Allose 6-phosphate isomerase, EC 5.3.1.6
   D-Allose 6-phosphate ⇌ Allulose 6-phosphate  (cytosol)
   Genes: k141_1379_39
   Rhea 28430, 28431; KEGG R09030; MetaNetX MNXR95766

95. Allantoate amidohydrolase, EC 3.5.3.9
   Allantoate + 2 H2O + 2 H+ → CO2 + 2 Ammonium + (-)-Ureidoglycolate  (cytosol)
   Genes: k141_1500_2
   Rhea 32279, 32280; MetaNetX MNXR95768

96. L-arabinose isomerase, EC 5.3.1.4, 5.3.1.5
   L-Arabinose ⇌ L-Ribulose  (cytosol)
   MetaNetX MNXR95922

97. L-ribulokinase (L-ribulose), EC 2.7.1.16
   ATP + L-Ribulose → ADP + H+ + L-Ribulose 5-phosphate  (cytosol)
   Genes: k141_1573_1 or k141_2606_147
   Rhea 22072, 22073; KEGG R02439; MetaNetX MNXR103433

98. L-ribulose-phosphate 4-epimerase, EC 5.1.3.4
   L-Ribulose 5-phosphate ⇌ D-Xylulose 5-phosphate  (cytosol)
   Genes: k141_1379_69 or k141_814_1
   Rhea 22368, 22369; KEGG R05850; MetaNetX MNXR103434

Subsystem: Alternate Carbon Metabolism